oleate beta-oxidation in Lactiplantibacillus plantarum WCFS1
Subsystem of Generated from BioCyc Pathway/Genome Database (SystemsBioinformatics/pub-data), a genome-scale metabolic model of Lactiplantibacillus plantarum WCFS1. It holds 3 reactions and 1 gene.
The model file names no subsystems; reactions are grouped by the subsystem or pathway that their identifiers have in BiGG, VMH, KEGG or MetaCyc, so a group may be only a fragment of its pathway.

1. RXN-17775, EC 1.3.8.-
   oleoyl-CoA + an oxidized electron-transfer flavoprotein + H+ → (2E,9Z)-octadecenoyl-CoA + a reduced electron-transfer flavoprotein  (CCO-CYTOSOL)
   Genes: lp_0163
   Note: BIOCYC: RXN-17775

2. RXN-17783, EC 1.3.8.-
   (5Z)-tetradecenoyl-CoA + an oxidized electron-transfer flavoprotein + H+ → (2E,5Z)-tetradecenoyl-CoA + a reduced electron-transfer flavoprotein  (CCO-CYTOSOL)
   Genes: lp_0163
   Note: BIOCYC: RXN-17783

3. RXN-17779, EC 1.3.8.-
   (7Z)-hexadecenoyl-CoA + an oxidized electron-transfer flavoprotein + H+ → (2E,7Z)-hexadecenoyl-CoA + a reduced electron-transfer flavoprotein  (CCO-CYTOSOL)
   Genes: lp_0163
   Note: BIOCYC: RXN-17779